Path2Models BMID000000140578: Fatty acid elongation
Organism: Mycobacterium sp. (strain Spyr1)
25 reactions and 47 genes.
The model assigns no subsystems; reactions are grouped by the KEGG pathway of their KEGG reaction, so a group may be only a fragment of its pathway. Arrows are two-way because the pipeline did not curate directions.

1. butanoyl-CoA:acetyl-CoA C-butanoyltransferase, EC 2.3.1.155, 2.3.1.16, 2.3.1.9
   CoA + 3-oxohexanoyl-CoA ⇌ acetyl-CoA(4-) + butanoyl-CoA  (intracellular)
   Genes: Mspyr1_03430 or Mspyr1_08910 or Mspyr1_09200 or Mspyr1_10730 or Mspyr1_11920 or Mspyr1_12690 or Mspyr1_14640 or Mspyr1_17730 or Mspyr1_19320 or Mspyr1_26710 or Mspyr1_37050 or Mspyr1_37170 or Mspyr1_46830 or Mspyr1_48300 or Mspyr1_15430 or Mspyr1_18710 or Mspyr1_31230
   KEGG R01177

2. Hexanoyl-CoA:acetyl-CoA C-acyltransferase, EC 2.3.1.155, 2.3.1.16, 2.3.1.9
   CoA + 3-oxooctanoyl-CoA ⇌ acetyl-CoA(4-) + hexanoyl-CoA  (intracellular)
   Genes: Mspyr1_15430 or Mspyr1_18710 or Mspyr1_31230
   KEGG R04747

3. Octanoyl-CoA:acetyl-CoA C-acyltransferase, EC 2.3.1.155, 2.3.1.16, 2.3.1.9
   CoA + 3-oxodecanoyl-CoA ⇌ acetyl-CoA(4-) + octanoyl-CoA(4-)  (intracellular)
   Genes: Mspyr1_15430 or Mspyr1_18710 or Mspyr1_31230
   KEGG R03778

4. Decanoyl-CoA:acetyl-CoA C-acyltransferase, EC 2.3.1.155, 2.3.1.16, 2.3.1.9
   CoA + 3-oxolauroyl-CoA ⇌ acetyl-CoA(4-) + decanoyl-CoA  (intracellular)
   Genes: Mspyr1_15430 or Mspyr1_18710 or Mspyr1_31230
   KEGG R04742

5. Lauroyl-CoA:acetyl-CoA C-acyltransferase, EC 2.3.1.155, 2.3.1.16, 2.3.1.9
   CoA + 3-oxotetradecanoyl-CoA ⇌ acetyl-CoA(4-) + lauroyl-CoA(4-)  (intracellular)
   Genes: Mspyr1_15430 or Mspyr1_18710 or Mspyr1_31230
   KEGG R03858

6. myristoyl-CoA:acetylCoA C-myristoyltransferase, EC 2.3.1.155, 2.3.1.16, 2.3.1.9
   CoA + 3-oxopalmitoyl-CoA(4-) ⇌ acetyl-CoA(4-) + myristoyl-CoA(4-)  (intracellular)
   Genes: Mspyr1_15430 or Mspyr1_18710 or Mspyr1_31230
   KEGG R03991

7. trans-Tetradec-2-enoyl-CoA reductase, EC 1.3.1.38, 1.3.1.8
   H(+) + NADPH + trans-tetradec-2-enoyl-CoA ⇌ myristoyl-CoA(4-) + NADP(+)  (intracellular)
   Genes: Mspyr1_00980 or Mspyr1_03580 or Mspyr1_12830 or Mspyr1_18680 or Mspyr1_18720 or Mspyr1_18770 or Mspyr1_21640 or Mspyr1_38550 or Mspyr1_45880
   KEGG R03989

8. hexadecanoyl-CoA:NADP+ trans-2-oxidoreductase, EC 1.3.1.38, 1.3.1.8
   H(+) + (E)-hexadec-2-enoyl-CoA + NADPH ⇌ NADP(+) + palmitoyl-CoA  (intracellular)
   Genes: Mspyr1_00980 or Mspyr1_03580 or Mspyr1_12830 or Mspyr1_18680 or Mspyr1_18720 or Mspyr1_18770 or Mspyr1_21640 or Mspyr1_38550 or Mspyr1_45880
   KEGG R01278

9. trans-Dodec-2-enoyl-CoA reductase, EC 1.3.1.38, 1.3.1.8
   H(+) + NADPH + trans-dodec-2-enoyl-CoA(4-) ⇌ lauroyl-CoA(4-) + NADP(+)  (intracellular)
   Genes: Mspyr1_00980 or Mspyr1_03580 or Mspyr1_12830 or Mspyr1_18680 or Mspyr1_18720 or Mspyr1_18770 or Mspyr1_21640 or Mspyr1_38550 or Mspyr1_45880
   KEGG R03856

10. trans-Dec-2-enoyl-CoA reductase, EC 1.3.1.38, 1.3.1.8
   H(+) + trans-dec-2-enoyl-CoA + NADPH ⇌ decanoyl-CoA + NADP(+)  (intracellular)
   Genes: Mspyr1_00980 or Mspyr1_03580 or Mspyr1_12830 or Mspyr1_18680 or Mspyr1_18720 or Mspyr1_18770 or Mspyr1_21640 or Mspyr1_38550 or Mspyr1_45880
   KEGG R04753

11. trans-Oct-2-enoyl-CoA reductase, EC 1.3.1.38, 1.3.1.8
   H(+) + NADPH + trans-oct-2-enoyl-CoA ⇌ octanoyl-CoA(4-) + NADP(+)  (intracellular)
   Genes: Mspyr1_00980 or Mspyr1_03580 or Mspyr1_12830 or Mspyr1_18680 or Mspyr1_18720 or Mspyr1_18770 or Mspyr1_21640 or Mspyr1_38550 or Mspyr1_45880
   KEGG R03776

12. trans-Hex-2-enoyl-CoA reductase, EC 1.3.1.38, 1.3.1.8
   H(+) + NADPH + trans-hex-2-enoyl-CoA ⇌ NADP(+) + hexanoyl-CoA  (intracellular)
   Genes: Mspyr1_00980 or Mspyr1_03080 or Mspyr1_03580 or Mspyr1_12830 or Mspyr1_18680 or Mspyr1_18720 or Mspyr1_18770 or Mspyr1_21640 or Mspyr1_38550 or Mspyr1_45880
   KEGG R06985

13. Palmitoyl-CoA hydrolase, EC 3.1.2.2, 3.1.2.22
   H2O + palmitoyl-CoA ⇌ H(+) + palmitate + CoA  (intracellular)
   Genes: Mspyr1_29340 or Mspyr1_31740 or Mspyr1_22950
   KEGG R01274

14. (S)-hydroxyhexanoyl-CoA:NAD+ oxidoreductase, EC 1.1.1.211, 1.1.1.35
   H(+) + NADH(2-) + 3-oxohexanoyl-CoA ⇌ (S)-3-hydroxyhexanoyl-CoA + NAD(+)  (intracellular)
   Genes: Mspyr1_10740
   KEGG R04748

15. (S)-Hydroxyhexanoyl-CoA hydro-lyase, EC 4.2.1.-, 4.2.1.17, 4.2.1.74
   H2O + trans-hex-2-enoyl-CoA ⇌ (S)-3-hydroxyhexanoyl-CoA  (intracellular)
   Genes: Mspyr1_09260 or Mspyr1_09520 or Mspyr1_10740 or Mspyr1_11390 or Mspyr1_12790 or Mspyr1_14600 or Mspyr1_14610 or Mspyr1_15520 or Mspyr1_19860 or Mspyr1_33790 or Mspyr1_36160 or Mspyr1_37030 or Mspyr1_42270 or Mspyr1_45030 or Mspyr1_45450 or Mspyr1_46770 or Mspyr1_49910
   KEGG R04749

16. (S)-hydroxyoctanoyl-CoA:NAD+ oxidoreductase, EC 1.1.1.211, 1.1.1.35
   H(+) + NADH(2-) + 3-oxooctanoyl-CoA ⇌ (S)-3-hydroxyoctanoyl-CoA + NAD(+)  (intracellular)
   Genes: Mspyr1_10740
   KEGG R04745

17. (S)-Hydroxyoctanoyl-CoA hydro-lyase, EC 4.2.1.17, 4.2.1.74
   H2O + trans-oct-2-enoyl-CoA ⇌ (S)-3-hydroxyoctanoyl-CoA  (intracellular)
   Genes: Mspyr1_09260 or Mspyr1_09520 or Mspyr1_10740 or Mspyr1_11390 or Mspyr1_12790 or Mspyr1_14600 or Mspyr1_14610 or Mspyr1_15520 or Mspyr1_19860 or Mspyr1_33790 or Mspyr1_36160 or Mspyr1_37030 or Mspyr1_42270 or Mspyr1_45030 or Mspyr1_45450 or Mspyr1_46770 or Mspyr1_49910
   KEGG R04746

18. (S)-hydroxydecanoyl-CoA:NAD+ oxidoreductase, EC 1.1.1.211, 1.1.1.35
   H(+) + NADH(2-) + 3-oxodecanoyl-CoA ⇌ (S)-3-hydroxydecanoyl-CoA + NAD(+)  (intracellular)
   Genes: Mspyr1_10740
   KEGG R04743

19. (S)-Hydroxydecanoyl-CoA hydro-lyase, EC 4.2.1.17, 4.2.1.74
   H2O + trans-dec-2-enoyl-CoA ⇌ (S)-3-hydroxydecanoyl-CoA  (intracellular)
   Genes: Mspyr1_09260 or Mspyr1_09520 or Mspyr1_10740 or Mspyr1_11390 or Mspyr1_12790 or Mspyr1_14600 or Mspyr1_14610 or Mspyr1_15520 or Mspyr1_19860 or Mspyr1_33790 or Mspyr1_36160 or Mspyr1_37030 or Mspyr1_42270 or Mspyr1_45030 or Mspyr1_45450 or Mspyr1_46770 or Mspyr1_49910
   KEGG R04744

20. (S)-3-hydroxydodecanoyl-CoA:NAD+ oxidoreductase, EC 1.1.1.211, 1.1.1.35
   H(+) + NADH(2-) + 3-oxolauroyl-CoA ⇌ (S)-3-hydroxylauroyl-CoA + NAD(+)  (intracellular)
   Genes: Mspyr1_10740
   KEGG R04741

21. (S)-3-Hydroxydodecanoyl-CoA hydro-lyase, EC 4.2.1.17, 4.2.1.74
   H2O + trans-dodec-2-enoyl-CoA(4-) ⇌ (S)-3-hydroxylauroyl-CoA  (intracellular)
   Genes: Mspyr1_09260 or Mspyr1_09520 or Mspyr1_10740 or Mspyr1_11390 or Mspyr1_12790 or Mspyr1_14600 or Mspyr1_14610 or Mspyr1_15520 or Mspyr1_19860 or Mspyr1_33790 or Mspyr1_36160 or Mspyr1_37030 or Mspyr1_42270 or Mspyr1_45030 or Mspyr1_45450 or Mspyr1_46770 or Mspyr1_49910
   KEGG R04170

22. (S)-3-Hydroxytetradecanoyl-CoA:NAD+ oxidoreductase, EC 1.1.1.211, 1.1.1.35
   H(+) + NADH(2-) + 3-oxotetradecanoyl-CoA ⇌ (S)-3-hydroxytetradecanoyl-CoA + NAD(+)  (intracellular)
   Genes: Mspyr1_10740
   KEGG R04739

23. (S)-3-Hydroxytetradecanoyl-CoA hydro-lyase, EC 4.2.1.17, 4.2.1.74
   H2O + trans-tetradec-2-enoyl-CoA ⇌ (S)-3-hydroxytetradecanoyl-CoA  (intracellular)
   Genes: Mspyr1_09260 or Mspyr1_09520 or Mspyr1_10740 or Mspyr1_11390 or Mspyr1_12790 or Mspyr1_14600 or Mspyr1_14610 or Mspyr1_15520 or Mspyr1_19860 or Mspyr1_33790 or Mspyr1_36160 or Mspyr1_37030 or Mspyr1_42270 or Mspyr1_45030 or Mspyr1_45450 or Mspyr1_46770 or Mspyr1_49910
   KEGG R04740

24. (S)-3-Hydroxyhexadecanoyl-CoA:NAD+ oxidoreductase, EC 1.1.1.211, 1.1.1.35
   H(+) + NADH(2-) + 3-oxopalmitoyl-CoA(4-) ⇌ NAD(+) + (S)-3-hydroxypalmitoyl-CoA  (intracellular)
   Genes: Mspyr1_10740
   KEGG R04737

25. (S)-3-Hydroxyhexadecanoyl-CoA hydro-lyase, EC 4.2.1.17, 4.2.1.74
   H2O + (E)-hexadec-2-enoyl-CoA ⇌ (S)-3-hydroxypalmitoyl-CoA  (intracellular)
   Genes: Mspyr1_09260 or Mspyr1_09520 or Mspyr1_10740 or Mspyr1_11390 or Mspyr1_12790 or Mspyr1_14600 or Mspyr1_14610 or Mspyr1_15520 or Mspyr1_19860 or Mspyr1_33790 or Mspyr1_36160 or Mspyr1_37030 or Mspyr1_42270 or Mspyr1_45030 or Mspyr1_45450 or Mspyr1_46770 or Mspyr1_49910
   KEGG R04738